Energy Production and Conversion in an organism or community that the file does not name
Subsystem of SRR9220595.asm1 (Gibbons-Lab/2021_microbiome_course_data), a genome-scale metabolic model of an organism or community that the file does not name. It holds 11 reactions and 9 genes.
The model file names no subsystems; reactions are grouped by the subsystem or pathway that their identifiers have in BiGG, VMH, KEGG or MetaCyc, so a group may be only a fragment of its pathway.

1. Salicin 6-phosphate glucohydrolase
   H2O + Salicin 6-phosphate ⇌ 2-(Hydroxymethyl)phenol + Beta D glucose 6 phosphate  (cytosol)
   Genes: k141_429_38

2. Acylphosphatase (2)
   Acetyl phosphate + H2O → Acetate + H+ + Phosphate  (cytosol)
   Genes: k141_467_55

3. Acetyl-CoA synthetase
   Acetate + ATP + CoA → Acetyl-CoA + AMP + Diphosphate  (cytosol)
   Genes: k141_46_63

4. Isocitrate:NADP+ oxidoreductase (decarboxylating)
   Isocitrate + NADP+ ⇌ H+ + NADPH + Oxalosuccinate  (cytosol)
   Genes: k141_345_105

5. Oxalosuccinate carboxy-lyase (2-oxoglutarate-forming)
   H+ + Oxalosuccinate → 2-Oxoglutarate + CO2  (cytosol)
   Genes: k141_345_105

6. Lactate-quinone oxidoreductase
   L-Lactate + Menaquinone 7 → Menaquinol 7 + Pyruvate  (cytosol)
   Genes: k141_219_1

7. Pyruvate:menaquinone oxidoreductase
   H2O + Menaquinone 7 + Pyruvate → Acetate + CO2 + Menaquinol 7  (cytosol)
   Genes: k141_220_28

8. Malate dehydrogenase (menaquinone 7 as acceptor)
   L-Malate + Menaquinone 7 → Menaquinol 7 + Oxaloacetate  (cytosol)
   Genes: k141_219_1

9. Phosphofructokinase (s7p)
   ATP + Sedoheptulose 7-phosphate → ADP + Sedoheptulose 1,7-bisphosphate + H+  (cytosol)
   Genes: k141_1_59

10. Glyceraldehyde-3-phosphate dehydrogenase
   Glyceraldehyde 3-phosphate + NAD+ + Phosphate → 3-Phospho-D-glyceroyl phosphate + NADH + H+  (cytosol)
   Genes: k141_293_14

11. Glyceraldehyde-3-phosphate dehydrogenase (NADP)
   3-Phospho-D-glyceroyl phosphate + NADPH + H+ → Glyceraldehyde 3-phosphate + NADP+ + Phosphate  (cytosol)
   Genes: k141_429_63